A KEGG organism pathway
Organism: Trichoderma reesei QM6a (Eukaryotes > Fungi > Ascomycetes > Sordariomycetes)
Genes are placed on KEGG's reference pathway by orthology. The organism may not use every step.

## Reaction sequence 1
1) L-Leucine <=> 4-Methyl-2-oxopentanoate. L-Leucine + 2-Oxoglutarate <=> 4-Methyl-2-oxopentanoate + L-Glutamate (R01090, EC 2.6.1.42). Catalysed by branched-chain amino acid aminotransferase: TRIREDRAFT_123820, TRIREDRAFT_45459, TRIREDRAFT_75294.
2) 4-Methyl-2-oxopentanoate + Enzyme N6-(lipoyl)lysine => [Dihydrolipoyllysine-residue (2-methylpropanoyl)transferase] S-(3-methylbutanoyl)dihydrolipoyllysine. 4-Methyl-2-oxopentanoate + Thiamin diphosphate <=> 3-Methyl-1-hydroxybutyl-ThPP + CO2 (R07601, EC 1.2.4.4). Catalysed by 2-oxoisovalerate dehydrogenase E1 component subunit alpha: TRIREDRAFT_56726; 2-oxoisovalerate dehydrogenase E1 component subunit beta: TRIREDRAFT_122745. Then: 3-Methyl-1-hydroxybutyl-ThPP + Enzyme N6-(lipoyl)lysine <=> [Dihydrolipoyllysine-residue (2-methylpropanoyl)transferase] S-(3-methylbutanoyl)dihydrolipoyllysine + Thiamin diphosphate (R07602, EC 1.2.4.4). Catalysed by 2-oxoisovalerate dehydrogenase E1 component subunit alpha: TRIREDRAFT_56726; 2-oxoisovalerate dehydrogenase E1 component subunit beta: TRIREDRAFT_122745.
3) [Dihydrolipoyllysine-residue (2-methylpropanoyl)transferase] S-(3-methylbutanoyl)dihydrolipoyllysine => 3-Methylbutanoyl-CoA + Enzyme N6-(dihydrolipoyl)lysine. 3-Methylbutanoyl-CoA + Enzyme N6-(dihydrolipoyl)lysine <=> CoA + [Dihydrolipoyllysine-residue (2-methylpropanoyl)transferase] S-(3-methylbutanoyl)dihydrolipoyllysine (R04097, EC 2.3.1.168). Catalysed by 2-oxoisovalerate dehydrogenase E2 component (dihydrolipoyl transacylase): TRIREDRAFT_120473.
4) Enzyme N6-(dihydrolipoyl)lysine => Enzyme N6-(lipoyl)lysine. Enzyme N6-(dihydrolipoyl)lysine + NAD+ <=> Enzyme N6-(lipoyl)lysine + NADH + H+ (R07618, EC 1.8.1.4). Catalysed by dihydrolipoyl dehydrogenase: TRIREDRAFT_77373.
5) From the product of step 3: 3-Methylbutanoyl-CoA => 3-Methylcrotonyl-CoA. 3-Methylbutanoyl-CoA + FAD <=> 3-Methylcrotonyl-CoA + FADH2 (R04095, EC 1.3.8.4, 1.3.8.7). Catalysed by acyl-CoA dehydrogenase: TRIREDRAFT_106885, TRIREDRAFT_3464; isovaleryl-CoA dehydrogenase: TRIREDRAFT_108732.
6) 3-Methylcrotonyl-CoA => 3-Methylglutaconyl-CoA. ATP + 3-Methylcrotonyl-CoA + HCO3- <=> ADP + Orthophosphate + 3-Methylglutaconyl-CoA (R04138, EC 6.4.1.4). Catalysed by 3-methylcrotonyl-CoA carboxylase alpha subunit: TRIREDRAFT_65921; 3-methylcrotonyl-CoA carboxylase beta subunit: TRIREDRAFT_64345.
7) 3-Methylglutaconyl-CoA <=> (S)-3-Hydroxy-3-methylglutaryl-CoA. (S)-3-Hydroxy-3-methylglutaryl-CoA <=> 3-Methylglutaconyl-CoA + H2O (R02085, EC 4.2.1.18). Catalysed by methylglutaconyl-CoA hydratase: TRIREDRAFT_61442.
8) (S)-3-Hydroxy-3-methylglutaryl-CoA => Acetoacetate. (S)-3-Hydroxy-3-methylglutaryl-CoA <=> Acetyl-CoA + Acetoacetate (R01360, EC 4.1.3.4). Catalysed by hydroxymethylglutaryl-CoA lyase: TRIREDRAFT_120786.

## Further reactions
3-Methyl-2-oxobutanoic acid + Thiamin diphosphate => 2-Methyl-1-hydroxypropyl-ThPP. 3-Methyl-2-oxobutanoic acid + Thiamin diphosphate <=> 2-Methyl-1-hydroxypropyl-ThPP + CO2 (R07599, EC 1.2.4.4). Catalysed by 2-oxoisovalerate dehydrogenase E1 component subunit alpha: TRIREDRAFT_56726; 2-oxoisovalerate dehydrogenase E1 component subunit beta: TRIREDRAFT_122745.
2-Methyl-1-hydroxypropyl-ThPP + Enzyme N6-(lipoyl)lysine <=> [Dihydrolipoyllysine-residue (2-methylpropanoyl)transferase] S-(2-methylpropanoyl)dihydrolipoyllysine + Thiamin diphosphate (R07600, EC 1.2.4.4). Catalysed by 2-oxoisovalerate dehydrogenase E1 component subunit alpha: TRIREDRAFT_56726; 2-oxoisovalerate dehydrogenase E1 component subunit beta: TRIREDRAFT_122745.
(S)-3-Methyl-2-oxopentanoic acid + Thiamin diphosphate => 2-Methyl-1-hydroxybutyl-ThPP. (S)-3-Methyl-2-oxopentanoic acid + Thiamin diphosphate <=> 2-Methyl-1-hydroxybutyl-ThPP + CO2 (R07603, EC 1.2.4.4). Catalysed by 2-oxoisovalerate dehydrogenase E1 component subunit alpha: TRIREDRAFT_56726; 2-oxoisovalerate dehydrogenase E1 component subunit beta: TRIREDRAFT_122745.
Enzyme N6-(lipoyl)lysine + 2-Methyl-1-hydroxybutyl-ThPP => [Dihydrolipoyllysine-residue (2-methylpropanoyl)transferase] S-(2-methylbutanoyl)dihydrolipoyllysine + Thiamin diphosphate. 2-Methyl-1-hydroxybutyl-ThPP + Enzyme N6-(lipoyl)lysine <=> [Dihydrolipoyllysine-residue (2-methylpropanoyl)transferase] S-(2-methylbutanoyl)dihydrolipoyllysine + Thiamin diphosphate (R07604, EC 1.2.4.4). Catalysed by 2-oxoisovalerate dehydrogenase E1 component subunit alpha: TRIREDRAFT_56726; 2-oxoisovalerate dehydrogenase E1 component subunit beta: TRIREDRAFT_122745.
[Dihydrolipoyllysine-residue (2-methylpropanoyl)transferase] S-(2-methylbutanoyl)dihydrolipoyllysine => (S)-2-Methylbutanoyl-CoA + Enzyme N6-(dihydrolipoyl)lysine. (S)-2-Methylbutanoyl-CoA + Enzyme N6-(dihydrolipoyl)lysine <=> CoA + [Dihydrolipoyllysine-residue (2-methylpropanoyl)transferase] S-(2-methylbutanoyl)dihydrolipoyllysine (R03174, EC 2.3.1.168). Catalysed by 2-oxoisovalerate dehydrogenase E2 component (dihydrolipoyl transacylase): TRIREDRAFT_120473.
(S)-2-Methylbutanoyl-CoA => 2-Methylbut-2-enoyl-CoA. (S)-2-Methylbutanoyl-CoA + Acceptor <=> 2-Methylbut-2-enoyl-CoA + Reduced acceptor (R03172, EC 1.3.8.5, 1.3.8.7). Catalysed by acyl-CoA dehydrogenase: TRIREDRAFT_106885, TRIREDRAFT_3464; short-chain 2-methylacyl-CoA dehydrogenase: TRIREDRAFT_75175.
2-Methylbut-2-enoyl-CoA => (2S,3S)-3-Hydroxy-2-methylbutanoyl-CoA. (2S,3S)-3-Hydroxy-2-methylbutanoyl-CoA <=> 2-Methylbut-2-enoyl-CoA + H2O (R04204, EC 4.2.1.17). Catalysed by enoyl-CoA hydratase: TRIREDRAFT_111085, TRIREDRAFT_120765.
2-Methylacetoacetyl-CoA => Propanoyl-CoA + Acetyl-CoA. Propanoyl-CoA + Acetyl-CoA <=> CoA + 2-Methylacetoacetyl-CoA (R00927, EC 2.3.1.16). Catalysed by acetyl-CoA acyltransferase 1: TRIREDRAFT_123720, TRIREDRAFT_3835, TRIREDRAFT_75368.
Acetyl-CoA <=> Acetoacetyl-CoA. 2 Acetyl-CoA <=> CoA + Acetoacetyl-CoA (R00238, EC 2.3.1.16, 2.3.1.9). Catalysed by acetyl-CoA C-acetyltransferase: TRIREDRAFT_120079, TRIREDRAFT_79439; acetyl-CoA acyltransferase 1: TRIREDRAFT_123720, TRIREDRAFT_3835, TRIREDRAFT_75368.
Acetyl-CoA + Acetoacetyl-CoA => (S)-3-Hydroxy-3-methylglutaryl-CoA. (S)-3-Hydroxy-3-methylglutaryl-CoA + CoA <=> Acetyl-CoA + H2O + Acetoacetyl-CoA (R01978, EC 2.3.3.10). Catalysed by hydroxymethylglutaryl-CoA synthase: TRIREDRAFT_75589.
[Dihydrolipoyllysine-residue (2-methylpropanoyl)transferase] S-(2-methylpropanoyl)dihydrolipoyllysine => 2-Methylpropanoyl-CoA + Enzyme N6-(dihydrolipoyl)lysine. 2-Methylpropanoyl-CoA + Enzyme N6-(dihydrolipoyl)lysine <=> CoA + [Dihydrolipoyllysine-residue (2-methylpropanoyl)transferase] S-(2-methylpropanoyl)dihydrolipoyllysine (R02662, EC 2.3.1.168). Catalysed by 2-oxoisovalerate dehydrogenase E2 component (dihydrolipoyl transacylase): TRIREDRAFT_120473.
2-Methylpropanoyl-CoA => 2-Methylprop-2-enoyl-CoA. 2-Methylpropanoyl-CoA + Acceptor <=> 2-Methylprop-2-enoyl-CoA + Reduced acceptor (R02661, EC 1.3.8.5, 1.3.8.7). Catalysed by acyl-CoA dehydrogenase: TRIREDRAFT_106885, TRIREDRAFT_3464; short-chain 2-methylacyl-CoA dehydrogenase: TRIREDRAFT_75175.
2-Methylprop-2-enoyl-CoA => (S)-3-Hydroxyisobutyryl-CoA. 2-Methylprop-2-enoyl-CoA + H2O <=> (S)-3-Hydroxyisobutyryl-CoA (R04224, EC 4.2.1.17). Catalysed by enoyl-CoA hydratase: TRIREDRAFT_111085, TRIREDRAFT_120765.
(S)-3-Hydroxyisobutyryl-CoA => (S)-3-Hydroxyisobutyrate. (S)-3-Hydroxyisobutyryl-CoA + H2O <=> CoA + (S)-3-Hydroxyisobutyrate (R05064, EC 3.1.2.4). Catalysed by 3-hydroxyisobutyryl-CoA hydrolase: TRIREDRAFT_63882.
(S)-3-Hydroxyisobutyrate <=> (S)-Methylmalonate semialdehyde. (S)-3-Hydroxyisobutyrate + NAD+ <=> (S)-Methylmalonate semialdehyde + NADH + H+ (R05066, EC 1.1.1.31). Catalysed by 3-hydroxyisobutyrate/3-hydroxypropionate dehydrogenase: TRIREDRAFT_104140.
(S)-Methylmalonate semialdehyde => Methylmalonate. (S)-Methylmalonate semialdehyde + NAD+ + H2O <=> Methylmalonate + NADH + H+ (R03869, EC 1.2.1.3). Catalysed by aldehyde dehydrogenase (NAD+): TRIREDRAFT_123274, TRIREDRAFT_60418, TRIREDRAFT_61910, TRIREDRAFT_65142, TRIREDRAFT_78683.
Methylmalonate => (R)-Methylmalonyl-CoA. Methylmalonate + CoA + ATP <=> (R)-Methylmalonyl-CoA + AMP + Diphosphate (R03383, EC 6.2.1.-). Catalysed by malonyl-CoA/methylmalonyl-CoA synthetase: TRIREDRAFT_106646, TRIREDRAFT_4069, TRIREDRAFT_54667.
3-Methylcrotonyl-CoA <=> 3-Hydroxyisovaleryl-CoA. 3-Hydroxyisovaleryl-CoA <=> 3-Methylcrotonyl-CoA + H2O (R04137, EC 4.2.1.17). Catalysed by enoyl-CoA hydratase: TRIREDRAFT_111085, TRIREDRAFT_120765.
Acetoacetate <=> Acetoacetyl-CoA. Succinyl-CoA + Acetoacetate <=> Succinate + Acetoacetyl-CoA (R00410, EC 2.8.3.5). Catalysed by 3-oxoacid CoA-transferase: TRIREDRAFT_47603, TRIREDRAFT_50616.
Acetoacetate => Acetoacetyl-CoA. ATP + Acetoacetate + CoA <=> AMP + Diphosphate + Acetoacetyl-CoA (R01357, EC 6.2.1.16). Catalysed by acetoacetyl-CoA synthetase: TRIREDRAFT_59843, TRIREDRAFT_76324.
L-Valine <=> 3-Methyl-2-oxobutanoic acid. L-Valine + 2-Oxoglutarate <=> 3-Methyl-2-oxobutanoic acid + L-Glutamate (R01214, EC 2.6.1.42). Catalysed by branched-chain amino acid aminotransferase: TRIREDRAFT_123820, TRIREDRAFT_45459, TRIREDRAFT_75294.
2-Methyl-3-oxopropanoate => Propanoyl-CoA. 2-Methyl-3-oxopropanoate + CoA + NAD+ <=> Propanoyl-CoA + CO2 + NADH + H+ (R00922, EC 1.2.1.27). Catalysed by malonate-semialdehyde dehydrogenase (acetylating) / methylmalonate-semialdehyde dehydrogenase: TRIREDRAFT_112126, TRIREDRAFT_54525.
L-Isoleucine <=> (S)-3-Methyl-2-oxopentanoic acid. L-Isoleucine + 2-Oxoglutarate <=> (S)-3-Methyl-2-oxopentanoic acid + L-Glutamate (R02199, EC 2.6.1.42). Catalysed by branched-chain amino acid aminotransferase: TRIREDRAFT_123820, TRIREDRAFT_45459, TRIREDRAFT_75294.
L-3-Aminoisobutanoate <=> (S)-Methylmalonate semialdehyde. L-3-Aminoisobutanoate + 2-Oxoglutarate <=> (S)-Methylmalonate semialdehyde + L-Glutamate (R04188, EC 2.6.1.22). Catalysed by 4-aminobutyrate aminotransferase / (S)-3-amino-2-methylpropionate transaminase: TRIREDRAFT_110414, TRIREDRAFT_121405.

The pathway described above: Valine, leucine and isoleucine degradation - Trichoderma reesei QM6a
KEGG pathway tre00280
Class: Metabolism > Amino acid metabolism

## Modules complete in this genome
Leucine degradation, leucine => acetoacetate + acetyl-CoA (M00036)
